EMBL GEMs Bordetella hinzii F582: Carbohydrates and related molecules
Organism: Bordetella hinzii F582
7 reactions and 4 genes.
The model file names no subsystems; reactions are grouped by the subsystem or pathway that their identifiers have in BiGG, VMH, KEGG or MetaCyc, so a group may be only a fragment of its pathway.

reaction | equation | compartment | EC | gene rule | PMID
Aldehyde dehydrogenase  propanal  NAD | H2O + Nicotinamide adenine dinucleotide + Propanal → 2 H+ + Nicotinamide adenine dinucleotide - reduced + Propionate (n-C3:0) | cytosol | - | WP_029580606.1 | -
Aldehyde dehydrogenase  aminoacetaldehyde  NAD | H2O + Nicotinamide adenine dinucleotide + Aminoacetaldehyde → Glycine + H+ + Nicotinamide adenine dinucleotide - reduced | cytosol | - | WP_029580606.1 | -
Aldehyde dehydrogenase  hexanal  NAD | H2O + Nicotinamide adenine dinucleotide + Hexanal → 2 H+ + Hexanoate (n-C6:0) + Nicotinamide adenine dinucleotide - reduced | cytosol | 1.2.1.3, 1.2.1.36, 1.2.1.48 | WP_029580606.1 | -
FORAMD | H2O + Formamide → Formate + Ammonium | cytosol | 3.5.1.49 | EL326_RS20875 [WP_029578457_1] or WP_029579202.1 | -
Glyoxalate carboligase | 2 Glyoxylate + H+ → CO2 + 2 Hydroxy 3 oxopropanoate | cytosol | 4.1.1.47 | - | -
2 hydroxy 3 oxopropionate reductase  NAD | (R)-Glycerate + Nicotinamide adenine dinucleotide ⇌ H+ + Nicotinamide adenine dinucleotide - reduced + 2 Hydroxy 3 oxopropanoate | cytosol | 1.1.1, 1.1.1.60 | WP_029580297.1 | -
Inositol catabolic reactions  lumped | ATP + 2-Inosose → ADP + Dihydroxyacetone phosphate + 2 H+ + Malonate semialdehyde | cytosol | - | - | -

Genes: WP_029580606.1, EL326_RS20875, WP_029579202.1, WP_029580297.1